# Biosynthesis of cofactors - Sanguibacter keddieii
KEGG pathway ske01240
Organism: Sanguibacter keddieii (Prokaryotes > Bacteria > Actinomycetota > Sanguibacter)
Projected from a reference pathway through KEGG orthologs, so not all of it need apply to this organism.
Class: Pathway map

Heme biosynthesis, bacteria, glutamyl-tRNA => coproporphyrin III => heme (module M00926, complete in this genome)
Step 1: L-Glutamyl-tRNA(Glu) => (S)-4-Amino-5-oxopentanoate. L-Glutamyl-tRNA(Glu) + NADPH + H+ <=> (S)-4-Amino-5-oxopentanoate + tRNA(Glu) + NADP+ (R04109, EC 1.2.1.70). Catalysed by glutamyl-tRNA reductase: Sked_36020.
Step 2: (S)-4-Amino-5-oxopentanoate => 5-Aminolevulinate. 5-Aminolevulinate <=> (S)-4-Amino-5-oxopentanoate (R02272, EC 5.4.3.8). Catalysed by glutamate-1-semialdehyde 2,1-aminomutase: Sked_36080.
Step 3: 5-Aminolevulinate => Porphobilinogen. 2 5-Aminolevulinate <=> Porphobilinogen + 2 H2O (R00036, EC 4.2.1.24). Catalysed by porphobilinogen synthase: Sked_36070.
Step 4: Porphobilinogen => Hydroxymethylbilane. 4 Porphobilinogen + H2O <=> Hydroxymethylbilane + 4 Ammonia (R00084, EC 2.5.1.61). Catalysed by hydroxymethylbilane synthase: Sked_36050.
Step 5: Hydroxymethylbilane => Uroporphyrinogen III. Hydroxymethylbilane <=> Uroporphyrinogen III + H2O (R03165, EC 4.2.1.75). Catalysed by uroporphyrinogen-III synthase: Sked_00840, Sked_36060.
Step 6: Uroporphyrinogen III => Coproporphyrinogen III. Uroporphyrinogen III <=> Coproporphyrinogen III + 4 CO2 (R03197, EC 4.1.1.37). Catalysed by uroporphyrinogen decarboxylase: Sked_36030.
Step 7: Coproporphyrinogen III => Coproporphyrin III. Coproporphyrinogen III + 3 Oxygen <=> Coproporphyrin III + 3 Hydrogen peroxide (R04178, EC 1.3.3.15). Catalysed by protoporphyrinogen/coproporphyrinogen III oxidase: Sked_36040.
Step 8: Coproporphyrin III => Fe-coproporphyrin III. Fe-coproporphyrin III + 2 H+ <=> Coproporphyrin III + Fe2+ (R11329, EC 4.99.1.9). Catalysed by protoporphyrin/coproporphyrin ferrochelatase: Sked_08340.
Step 9: Fe-coproporphyrin III => Heme. Fe-coproporphyrin III + 2 Hydrogen peroxide <=> Heme + 2 CO2 + 4 H2O (R11522, EC 1.3.98.5). Catalysed by hydrogen peroxide-dependent heme synthase: Sked_08350.

Siroheme biosynthesis, glutamyl-tRNA => siroheme (module M00846, complete in this genome)
Step 1: L-Glutamyl-tRNA(Glu) => (S)-4-Amino-5-oxopentanoate. Reaction R04109 (Sked_36020), as in step 1 of module M00926.
Step 2: (S)-4-Amino-5-oxopentanoate => 5-Aminolevulinate. Reaction R02272 (Sked_36080), as in step 2 of module M00926.
Step 3: 5-Aminolevulinate => Porphobilinogen. Reaction R00036 (Sked_36070), as in step 3 of module M00926.
Step 4: Porphobilinogen => Hydroxymethylbilane. Reaction R00084 (Sked_36050), as in step 4 of module M00926.
Step 5: Hydroxymethylbilane => Uroporphyrinogen III. Reaction R03165 (Sked_00840, Sked_36060), as in step 5 of module M00926.
Step 6: Uroporphyrinogen III => Precorrin 2. 2 S-Adenosyl-L-methionine + Uroporphyrinogen III <=> 2 S-Adenosyl-L-homocysteine + Precorrin 2 (R03194, EC 2.1.1.107). Catalysed by uroporphyrin-III C-methyltransferase / precorrin-2 dehydrogenase / sirohydrochlorin ferrochelatase: Sked_32840; uroporphyrin-III C-methyltransferase: Sked_00850.
Step 7: Precorrin 2 => Sirohydrochlorin. Precorrin 2 + NAD+ <=> Sirohydrochlorin + NADH + H+ (R03947, EC 1.3.1.76). Catalysed by uroporphyrin-III C-methyltransferase / precorrin-2 dehydrogenase / sirohydrochlorin ferrochelatase: Sked_32840.
Step 8: Sirohydrochlorin => Siroheme. Siroheme + 2 H+ <=> Fe2+ + Sirohydrochlorin (R02864, EC 4.99.1.4). Catalysed by uroporphyrin-III C-methyltransferase / precorrin-2 dehydrogenase / sirohydrochlorin ferrochelatase: Sked_32840.

Pyrimidine ribonucleotide biosynthesis, UMP => UDP/UTP,CDP/CTP (module M00052, complete in this genome)
Step 1: UMP <=> UDP. ATP + UMP <=> ADP + UDP (R00158, EC 2.7.4.22). Catalysed by uridylate kinase: Sked_23590.
Step 2: UDP <=> UTP. ATP + UDP <=> ADP + UTP (R00156, EC 2.7.4.6). Catalysed by nucleoside-diphosphate kinase: Sked_23840.
Step 3: UTP => CTP. ATP + UTP + Ammonia <=> ADP + Orthophosphate + CTP (R00571, EC 6.3.4.2). Catalysed by CTP synthase: Sked_22080. Alternatively: ATP + UTP + L-Glutamine + H2O <=> ADP + Orthophosphate + CTP + L-Glutamate (R00573, EC 6.3.4.2). Catalysed by CTP synthase: Sked_22080.
Step 4: CTP <=> CDP. ATP + CDP <=> ADP + CTP (R00570, EC 2.7.4.6). Catalysed by nucleoside-diphosphate kinase: Sked_23840.

NAD biosynthesis, aspartate => quinolinate => NAD (module M00115, complete in this genome)
Step 1: L-Aspartate => Iminoaspartate. L-Aspartate + Oxygen <=> Iminoaspartate + Hydrogen peroxide (R00481, EC 1.4.3.16). Catalysed by L-aspartate oxidase: Sked_31990.
Step 2: Iminoaspartate => Quinolinate. Quinolinate + 2 H2O + Orthophosphate <=> Iminoaspartate + Glycerone phosphate (R04292, EC 2.5.1.72). Catalysed by quinolinate synthase: Sked_15580.
Step 3: Quinolinate => Nicotinate D-ribonucleotide. Nicotinate D-ribonucleotide + Diphosphate + CO2 <=> Quinolinate + 5-Phospho-alpha-D-ribose 1-diphosphate (R03348, EC 2.4.2.19). Catalysed by nicotinate-nucleotide pyrophosphorylase (carboxylating): Sked_31980.
Step 4: Nicotinate D-ribonucleotide => Deamino-NAD+. ATP + Nicotinate D-ribonucleotide <=> Diphosphate + Deamino-NAD+ (R03005, EC 2.7.7.18). Catalysed by nicotinate-nucleotide adenylyltransferase: Sked_11460.
Step 5: Deamino-NAD+ => NAD+. ATP + Deamino-NAD+ + L-Glutamine + H2O <=> AMP + Diphosphate + NAD+ + L-Glutamate (R00257, EC 6.3.5.1). Catalysed by NAD+ synthase (glutamine-hydrolysing): Sked_15260.

Pantothenate biosynthesis, valine/L-aspartate => pantothenate (module M00119, complete in this genome)
Step 1: L-Valine <=> 3-Methyl-2-oxobutanoic acid. L-Valine + 2-Oxoglutarate <=> 3-Methyl-2-oxobutanoic acid + L-Glutamate (R01214, EC 2.6.1.42). Catalysed by branched-chain amino acid aminotransferase: Sked_10790, Sked_16800.
Step 2: 3-Methyl-2-oxobutanoic acid => 2-Dehydropantoate. 5,10-Methylenetetrahydrofolate + 3-Methyl-2-oxobutanoic acid + H2O <=> Tetrahydrofolate + 2-Dehydropantoate (R01226, EC 2.1.2.11). Catalysed by 3-methyl-2-oxobutanoate hydroxymethyltransferase: Sked_15250.
Step 3: 2-Dehydropantoate => (R)-Pantoate. (R)-Pantoate + NADP+ <=> 2-Dehydropantoate + NADPH + H+ (R02472, EC 1.1.1.169). Catalysed by 2-dehydropantoate 2-reductase: Sked_06250, Sked_34380.
Step 4: New starting compound: L-Aspartate => beta-Alanine. L-Aspartate <=> beta-Alanine + CO2 (R00489, EC 4.1.1.11). Catalysed by aspartate 1-decarboxylase: Sked_32000.
Step 5: (R)-Pantoate + beta-Alanine => Pantothenate. ATP + (R)-Pantoate + beta-Alanine <=> AMP + Diphosphate + Pantothenate (R02473, EC 6.3.2.1). Catalysed by pantoate--beta-alanine ligase: Sked_32010.

Coenzyme A biosynthesis, pantothenate => CoA (module M00120, complete in this genome)
Step 1: Pantothenate => D-4'-Phosphopantothenate. ATP + Pantothenate <=> ADP + D-4'-Phosphopantothenate (R03018, EC 2.7.1.33). Catalysed by type I pantothenate kinase: Sked_29310.
Step 2: D-4'-Phosphopantothenate => (R)-4'-Phosphopantothenoyl-L-cysteine. CTP + D-4'-Phosphopantothenate + L-Cysteine <=> CMP + Diphosphate + (R)-4'-Phosphopantothenoyl-L-cysteine (R04231, EC 6.3.2.5). Catalysed by phosphopantothenoylcysteine decarboxylase / phosphopantothenate---cysteine ligase: Sked_18050.
Step 3: (R)-4'-Phosphopantothenoyl-L-cysteine => Pantetheine 4'-phosphate. (R)-4'-Phosphopantothenoyl-L-cysteine <=> Pantetheine 4'-phosphate + CO2 (R03269, EC 4.1.1.36). Catalysed by phosphopantothenoylcysteine decarboxylase / phosphopantothenate---cysteine ligase: Sked_18050.
Step 4: Pantetheine 4'-phosphate => Dephospho-CoA. ATP + Pantetheine 4'-phosphate <=> Diphosphate + Dephospho-CoA (R03035, EC 2.7.7.3). Catalysed by pantetheine-phosphate adenylyltransferase: Sked_11250.
Step 5: Dephospho-CoA => CoA. ATP + Dephospho-CoA <=> ADP + CoA (R00130, EC 2.7.1.24). Catalysed by dephospho-CoA kinase: Sked_20170.

Adenine ribonucleotide biosynthesis, IMP => ADP,ATP (module M00049, complete in this genome)
Step 1: IMP => N6-(1,2-Dicarboxyethyl)-AMP. GTP + IMP + L-Aspartate <=> GDP + Orthophosphate + N6-(1,2-Dicarboxyethyl)-AMP (R01135, EC 6.3.4.4). Catalysed by adenylosuccinate synthase: Sked_35160.
Step 2: N6-(1,2-Dicarboxyethyl)-AMP => AMP. N6-(1,2-Dicarboxyethyl)-AMP <=> Fumarate + AMP (R01083, EC 4.3.2.2). Catalysed by adenylosuccinate lyase: Sked_35970.
Step 3: AMP => ADP. ATP + AMP <=> 2 ADP (R00127, EC 2.7.4.3). Catalysed by adenylate kinase: Sked_29530.
Step 4: ADP => ATP. ATP + NDP <=> ADP + Nucleoside triphosphate (R00331, EC 2.7.4.6). Catalysed by nucleoside-diphosphate kinase: Sked_23840.

Lipoic acid biosynthesis, plants and bacteria, octanoyl-ACP => dihydrolipoyl-E2/H (module M00881, complete in this genome)
Step 1: Octanoyl-[acp] => [Lipoyl-carrier protein E2]-N6-octanoyl-L-lysine. Octanoyl-[acp] + Lipoyl-carrier protein E2 <=> [Lipoyl-carrier protein E2]-N6-octanoyl-L-lysine + Acyl-carrier protein (R12427, EC 2.3.1.181). Catalysed by lipoyl(octanoyl) transferase: Sked_15410.
Step 2: [Lipoyl-carrier protein E2]-N6-octanoyl-L-lysine => Enzyme N6-(dihydrolipoyl)lysine. [Lipoyl-carrier protein E2]-N6-octanoyl-L-lysine + [Fe-S] cluster scaffold protein carrying a [4Fe-4S]2+ cluster + 2 S-Adenosyl-L-methionine + 2 Reduced [2Fe-2S] ferredoxin + 8 H+ <=> Enzyme N6-(dihydrolipoyl)lysine + [Fe-S] cluster scaffold protein + 2 Hydrogen sulfide + 4 Fe2+ + 2 L-Methionine + 2 5'-Deoxyadenosine + 2 Oxidized [2Fe-2S] ferredoxin (R12423, EC 2.8.1.8). Catalysed by lipoyl synthase: Sked_15400.
Step 3: From the substrate of step 1: Octanoyl-[acp] => [Glycine cleavage system H]-N6-octanoyl-L-lysine. Octanoyl-[acp] + Glycine cleavage system H <=> [Glycine cleavage system H]-N6-octanoyl-L-lysine + Acyl-carrier protein (R12428, EC 2.3.1.181). Catalysed by lipoyl(octanoyl) transferase: Sked_15410.
Step 4: [Glycine cleavage system H]-N6-octanoyl-L-lysine => Dihydrolipoylprotein. [Glycine cleavage system H]-N6-octanoyl-L-lysine + [Fe-S] cluster scaffold protein carrying a [4Fe-4S]2+ cluster + 2 S-Adenosyl-L-methionine + 2 Reduced [2Fe-2S] ferredoxin + 8 H+ <=> Dihydrolipoylprotein + [Fe-S] cluster scaffold protein + 2 Hydrogen sulfide + 4 Fe2+ + 2 L-Methionine + 2 5'-Deoxyadenosine + 2 Oxidized [2Fe-2S] ferredoxin (R12424, EC 2.8.1.8). Catalysed by lipoyl synthase: Sked_15400.

Heme biosynthesis, plants and bacteria, glutamate => heme (module M00121, partly present)
Step 1: L-Glutamate => L-Glutamyl-tRNA(Glu). tRNA(Glu) + L-Glutamate + ATP <=> L-Glutamyl-tRNA(Glu) + Diphosphate + AMP (R05578, EC 6.1.1.17). Catalysed by glutamyl-tRNA synthetase: Sked_11010.
Step 2: L-Glutamyl-tRNA(Glu) => (S)-4-Amino-5-oxopentanoate. Reaction R04109 (Sked_36020), as in step 1 of module M00926.
Step 3: (S)-4-Amino-5-oxopentanoate => 5-Aminolevulinate. Reaction R02272 (Sked_36080), as in step 2 of module M00926.
Step 4: 5-Aminolevulinate => Porphobilinogen. Reaction R00036 (Sked_36070), as in step 3 of module M00926.
Step 5: Porphobilinogen => Hydroxymethylbilane. Reaction R00084 (Sked_36050), as in step 4 of module M00926.
Step 6: Hydroxymethylbilane => Uroporphyrinogen III. Reaction R03165 (Sked_00840, Sked_36060), as in step 5 of module M00926.
Step 7: Uroporphyrinogen III => Coproporphyrinogen III. Reaction R03197 (Sked_36030), as in step 6 of module M00926.
Step 8: Coproporphyrinogen III => Protoporphyrinogen IX. Reaction R03220 or R06895. No gene is listed for this step.
Step 9: Protoporphyrinogen IX => Protoporphyrin. Protoporphyrinogen IX + 3 Oxygen <=> Protoporphyrin + 3 Hydrogen peroxide (R03222, EC 1.3.3.4). Catalysed by protoporphyrinogen/coproporphyrinogen III oxidase: Sked_36040. Alternatively: Protoporphyrinogen IX + 3 Quinone <=> Protoporphyrin + 3 Hydroquinone (R09489, EC 1.3.5.3). Catalysed by menaquinone-dependent protoporphyrinogen oxidase: Sked_29950.
Step 10: Protoporphyrin => Heme. Protoporphyrin + Fe2+ <=> Heme + 2 H+ (R00310, EC 4.98.1.1). Catalysed by protoporphyrin/coproporphyrin ferrochelatase: Sked_08340.

Riboflavin biosynthesis, plants and bacteria, GTP => riboflavin/FMN/FAD (module M00125, partly present)
Step 1: GTP => 2,5-Diamino-6-(5-phospho-D-ribosylamino)pyrimidin-4(3H)-one. GTP + 4 H2O <=> Formate + 2,5-Diamino-6-(5-phospho-D-ribosylamino)pyrimidin-4(3H)-one + 2 Orthophosphate (R00425, EC 3.5.4.25). Catalysed by 3,4-dihydroxy 2-butanone 4-phosphate synthase / GTP cyclohydrolase II: Sked_18160.
Step 2: 2,5-Diamino-6-(5-phospho-D-ribosylamino)pyrimidin-4(3H)-one => 5-Amino-6-(5'-phosphoribosylamino)uracil. 2,5-Diamino-6-(5-phospho-D-ribosylamino)pyrimidin-4(3H)-one + H2O <=> 5-Amino-6-(5'-phosphoribosylamino)uracil + Ammonia (R03459, EC 3.5.4.26). Catalysed by diaminohydroxyphosphoribosylaminopyrimidine deaminase / 5-amino-6-(5-phosphoribosylamino)uracil reductase: Sked_18140, Sked_36240.
Step 3: 5-Amino-6-(5'-phosphoribosylamino)uracil => 5-Amino-6-(5'-phospho-D-ribitylamino)uracil. 5-Amino-6-(5'-phospho-D-ribitylamino)uracil + NADP+ <=> 5-Amino-6-(5'-phosphoribosylamino)uracil + NADPH + H+ (R03458, EC 1.1.1.193). Catalysed by diaminohydroxyphosphoribosylaminopyrimidine deaminase / 5-amino-6-(5-phosphoribosylamino)uracil reductase: Sked_18140, Sked_36240.
Step 4: 5-Amino-6-(5'-phospho-D-ribitylamino)uracil => 5-Amino-6-(1-D-ribitylamino)uracil. Reaction R07280. No gene is listed for this step.
Step 5: New starting compound: D-Ribulose 5-phosphate => L-3,4-Dihydroxybutan-2-one 4-phosphate. D-Ribulose 5-phosphate <=> L-3,4-Dihydroxybutan-2-one 4-phosphate + Formate (R07281, EC 4.1.99.12). Catalysed by 3,4-dihydroxy 2-butanone 4-phosphate synthase / GTP cyclohydrolase II: Sked_18160.
Step 6: 5-Amino-6-(1-D-ribitylamino)uracil + L-3,4-Dihydroxybutan-2-one 4-phosphate => 6,7-Dimethyl-8-(D-ribityl)lumazine. 5-Amino-6-(1-D-ribitylamino)uracil + L-3,4-Dihydroxybutan-2-one 4-phosphate <=> 6,7-Dimethyl-8-(D-ribityl)lumazine + 2 H2O + Orthophosphate (R04457, EC 2.5.1.78). Catalysed by 6,7-dimethyl-8-ribityllumazine synthase: Sked_18170.
Step 7: 6,7-Dimethyl-8-(D-ribityl)lumazine => Riboflavin. 2 6,7-Dimethyl-8-(D-ribityl)lumazine <=> Riboflavin + 5-Amino-6-(1-D-ribitylamino)uracil (R00066, EC 2.5.1.9). Catalysed by riboflavin synthase: Sked_18150.
Step 8: Riboflavin => FMN. ATP + Riboflavin <=> ADP + FMN (R00549, EC 2.7.1.26). Catalysed by riboflavin kinase / FMN adenylyltransferase: Sked_23420.
Step 9: FMN => FAD. ATP + FMN <=> Diphosphate + FAD (R00161, EC 2.7.7.2). Catalysed by riboflavin kinase / FMN adenylyltransferase: Sked_23420.

Menaquinone biosynthesis, chorismate (+ polyprenyl-PP) => menaquinol (module M00116, partly present)
Step 1: Chorismate <=> Isochorismate (R01717, EC 5.4.4.2). Catalysed by menaquinone-specific isochorismate synthase: Sked_07350.
Step 2: Isochorismate => 2-Succinyl-5-enolpyruvyl-6-hydroxy-3-cyclohexene-1-carboxylate. Isochorismate + 2-Oxoglutarate <=> 2-Succinyl-5-enolpyruvyl-6-hydroxy-3-cyclohexene-1-carboxylate + CO2 (R08165, EC 2.2.1.9). Catalysed by 2-succinyl-5-enolpyruvyl-6-hydroxy-3-cyclohexene-1-carboxylate synthase: Sked_07330.
Step 3: 2-Succinyl-5-enolpyruvyl-6-hydroxy-3-cyclohexene-1-carboxylate => (1R,6R)-6-Hydroxy-2-succinylcyclohexa-2,4-diene-1-carboxylate. Reaction R08166. No gene is listed for this step.
Step 4: (1R,6R)-6-Hydroxy-2-succinylcyclohexa-2,4-diene-1-carboxylate => 2-Succinylbenzoate. 2-Succinylbenzoate + H2O <=> (1R,6R)-6-Hydroxy-2-succinylcyclohexa-2,4-diene-1-carboxylate (R04031, EC 4.2.1.113). Catalysed by o-succinylbenzoate synthase: Sked_07320.
Step 5: 2-Succinylbenzoate => 2-Succinylbenzoyl-CoA. ATP + 2-Succinylbenzoate + CoA <=> AMP + Diphosphate + 2-Succinylbenzoyl-CoA (R04030, EC 6.2.1.26). Catalysed by o-succinylbenzoate---CoA ligase: Sked_07270.
Step 6: 2-Succinylbenzoyl-CoA => 1,4-Dihydroxy-2-naphthoyl-CoA. 2-Succinylbenzoyl-CoA <=> 1,4-Dihydroxy-2-naphthoyl-CoA + H2O (R07263, EC 4.1.3.36). Catalysed by naphthoate synthase: Sked_07300.
Step 7: 1,4-Dihydroxy-2-naphthoyl-CoA => 1,4-Dihydroxy-2-naphthoate. Reaction R07262. No gene is listed for this step.
Step 8: 1,4-Dihydroxy-2-naphthoate + all-trans-Polyprenyl diphosphate => Demethylmenaquinol. all-trans-Polyprenyl diphosphate + 1,4-Dihydroxy-2-naphthoate <=> Demethylmenaquinol + Diphosphate + CO2 (R10757, EC 2.5.1.74). Catalysed by 1,4-dihydroxy-2-naphthoate polyprenyltransferase: Sked_07260.
Step 9: Demethylmenaquinol => Menaquinol. Demethylmenaquinol + S-Adenosyl-L-methionine <=> Menaquinol + S-Adenosyl-L-homocysteine (R09736, EC 2.1.1.163). Catalysed by demethylmenaquinone methyltransferase / 2-methoxy-6-polyprenyl-1,4-benzoquinol methylase: Sked_07360.

De novo pyrimidine biosynthesis, glutamine (+ PRPP) => UMP (module M00051, partly present)
Step 1: L-Glutamine => Carbamoyl phosphate. 2 ATP + L-Glutamine + HCO3- + H2O <=> 2 ADP + Orthophosphate + L-Glutamate + Carbamoyl phosphate (R00575, EC 6.3.5.5). Catalysed by carbamoyl-phosphate synthase large subunit: Sked_18000, Sked_22630; carbamoyl-phosphate synthase small subunit: Sked_17990.
Step 2: Carbamoyl phosphate => N-Carbamoyl-L-aspartate. Carbamoyl phosphate + L-Aspartate <=> Orthophosphate + N-Carbamoyl-L-aspartate (R01397, EC 2.1.3.2). Catalysed by aspartate carbamoyltransferase catalytic subunit: Sked_17960.
Step 3: N-Carbamoyl-L-aspartate => (S)-Dihydroorotate. (S)-Dihydroorotate + H2O <=> N-Carbamoyl-L-aspartate (R01993, EC 3.5.2.3). Catalysed by dihydroorotase: Sked_17970.
Step 4: (S)-Dihydroorotate => Orotate. (S)-Dihydroorotate + Quinone <=> Orotate + Hydroquinone (R01868, EC 1.3.5.2). Catalysed by dihydroorotate dehydrogenase: Sked_15520.
Step 5: Orotate + 5-Phospho-alpha-D-ribose 1-diphosphate => Orotidine 5'-phosphate. Orotidine 5'-phosphate + Diphosphate <=> Orotate + 5-Phospho-alpha-D-ribose 1-diphosphate (R01870, EC 2.4.2.10). Catalysed by orotate phosphoribosyltransferase: Sked_35310.
Step 6: Orotidine 5'-phosphate => UMP. Orotidine 5'-phosphate <=> UMP + CO2 (R00965, EC 4.1.1.23). Catalysed by orotidine-5'-phosphate decarboxylase: Sked_18010.

F420 biosynthesis, archaea (module M00378, partly present)
Step 1: 5-Amino-6-(1-D-ribitylamino)uracil => 5-Amino-5-(4-hydroxybenzyl)-6-(D-ribitylimino)-5,6-dihydrouracil. Reaction R12161. No gene is listed for this step.
Step 2: 5-Amino-5-(4-hydroxybenzyl)-6-(D-ribitylimino)-5,6-dihydrouracil => 7,8-Didemethyl-8-hydroxy-5-deazariboflavin. Reaction R12162. No gene is listed for this step.
Step 3: New starting compound: (2S)-2-Phospholactate => (2S)-Lactyl-2-diphospho-5'-guanosine. (2S)-2-Phospholactate + GTP <=> (2S)-Lactyl-2-diphospho-5'-guanosine + Diphosphate (R09397, EC 2.7.7.68). Catalysed by 2-phospho-L-lactate/phosphoenolpyruvate guanylyltransferase: Sked_24100.
Step 4: (2S)-Lactyl-2-diphospho-5'-guanosine + 7,8-Didemethyl-8-hydroxy-5-deazariboflavin => Coenzyme F420-0. 7,8-Didemethyl-8-hydroxy-5-deazariboflavin + (2S)-Lactyl-2-diphospho-5'-guanosine <=> Coenzyme F420-0 + GMP (R09398, EC 2.7.8.28). Catalysed by LPPG:FO 2-phospho-L-lactate transferase: Sked_24050.
Step 5: Coenzyme F420-0 => Coenzyme F420-1. Coenzyme F420-0 + GTP + L-Glutamate <=> Coenzyme F420-1 + GDP + Orthophosphate (R09399, EC 6.3.2.31). Catalysed by coenzyme F420-0:L-glutamate ligase / coenzyme F420-1:gamma-L-glutamate ligase: Sked_24110.
Step 6: Coenzyme F420-1 => Coenzyme F420. Coenzyme F420-1 + GTP + L-Glutamate <=> Coenzyme F420 + GDP + Orthophosphate (R09400, EC 6.3.2.34). Catalysed by coenzyme F420-0:L-glutamate ligase / coenzyme F420-1:gamma-L-glutamate ligase: Sked_24110.

C1-unit interconversion, prokaryotes (module M00140, partly present)
Step 1: Tetrahydrofolate => 5,10-Methylenetetrahydrofolate. 5,10-Methylenetetrahydrofolate + Glycine + H2O <=> Tetrahydrofolate + L-Serine (R00945, EC 2.1.2.1). Catalysed by glycine hydroxymethyltransferase: Sked_27940.
Step 2: 5,10-Methylenetetrahydrofolate <=> 5,10-Methenyltetrahydrofolate. 5,10-Methylenetetrahydrofolate + NADP+ <=> 5,10-Methenyltetrahydrofolate + NADPH (R01220, EC 1.5.1.5). Catalysed by methylenetetrahydrofolate dehydrogenase (NADP+) / methenyltetrahydrofolate cyclohydrolase: Sked_27930.
Step 3: 5,10-Methenyltetrahydrofolate <=> 10-Formyltetrahydrofolate. 5,10-Methenyltetrahydrofolate + H2O <=> 10-Formyltetrahydrofolate + H+ (R01655, EC 3.5.4.9). Catalysed by methylenetetrahydrofolate dehydrogenase (NADP+) / methenyltetrahydrofolate cyclohydrolase: Sked_27930.
Step 4: 10-Formyltetrahydrofolate => Tetrahydrofolate. Reaction R00943. No gene is listed for this step.

Further reactions
  Malonyl-[acp] methyl ester => 3-Ketoglutaryl-[acp] methyl ester. Malonyl-[acp] methyl ester + Malonyl-[acyl-carrier protein] <=> 3-Ketoglutaryl-[acp] methyl ester + CO2 + Acyl-carrier protein (R10115, EC 2.3.1.179). Catalysed by 3-oxoacyl-[acyl-carrier-protein] synthase II: Sked_14080.
  3-Ketoglutaryl-[acp] methyl ester => 3-Hydroxyglutaryl-[acp] methyl ester. 3-Ketoglutaryl-[acp] methyl ester + NADPH + H+ <=> 3-Hydroxyglutaryl-[acp] methyl ester + NADP+ (R10116, EC 1.1.1.100). Catalysed by 3-oxoacyl-[acyl-carrier protein] reductase: Sked_34370, Sked_34960.
  Glutaryl-[acp] methyl ester => 3-Ketopimeloyl-[acp] methyl ester. Glutaryl-[acp] methyl ester + Malonyl-[acyl-carrier protein] <=> 3-Ketopimeloyl-[acp] methyl ester + CO2 + Acyl-carrier protein (R10119, EC 2.3.1.179). Catalysed by 3-oxoacyl-[acyl-carrier-protein] synthase II: Sked_14080.
  3-Ketopimeloyl-[acp] methyl ester => 3-Hydroxypimeloyl-[acp] methyl ester. 3-Ketopimeloyl-[acp] methyl ester + NADPH + H+ <=> 3-Hydroxypimeloyl-[acp] methyl ester + NADP+ (R10120, EC 1.1.1.100). Catalysed by 3-oxoacyl-[acyl-carrier protein] reductase: Sked_34370, Sked_34960.
  Thiamin monophosphate => Thiamin diphosphate. ATP + Thiamin monophosphate <=> ADP + Thiamin diphosphate (R00617, EC 2.7.4.16). Catalysed by thiamine-monophosphate kinase: Sked_11180.
  2-Methoxy-6-all-trans-polyprenyl-1,4-benzoquinol => 5-Methoxy-2-methyl-3-(all-trans-polyprenyl)benzene-1,4-diol. S-Adenosyl-L-methionine + 2-Methoxy-6-all-trans-polyprenyl-1,4-benzoquinol <=> S-Adenosyl-L-homocysteine + 5-Methoxy-2-methyl-3-(all-trans-polyprenyl)benzene-1,4-diol (R09737, EC 2.1.1.201). Catalysed by demethylmenaquinone methyltransferase / 2-methoxy-6-polyprenyl-1,4-benzoquinol methylase: Sked_07360.
  N1-(5-Phospho-alpha-D-ribosyl)-5,6-dimethylbenzimidazole => alpha-Ribazole. N1-(5-Phospho-alpha-D-ribosyl)-5,6-dimethylbenzimidazole + H2O <=> alpha-Ribazole + Orthophosphate (R04594, EC 3.1.3.73). Catalysed by alpha-ribazole phosphatase: Sked_14960.
  D-Fructose 6-phosphate => D-Mannose 6-phosphate. D-Mannose 6-phosphate <=> D-Fructose 6-phosphate (R00772, EC 5.3.1.8). Catalysed by mannose-6-phosphate isomerase: Sked_30820.
  6-(Hydroxymethyl)-7,8-dihydropterin => Dihydropteroate. 6-(Hydroxymethyl)-7,8-dihydropterin + 4-Aminobenzoate <=> Dihydropteroate + H2O (R03066, EC 2.5.1.15). Catalysed by dihydropteroate synthase: Sked_25940, Sked_32070.
  6-Hydroxymethyl-7,8-dihydropterin diphosphate => Dihydropteroate. 6-Hydroxymethyl-7,8-dihydropterin diphosphate + 4-Aminobenzoate <=> Diphosphate + Dihydropteroate (R03067, EC 2.5.1.15). Catalysed by dihydropteroate synthase: Sked_25940, Sked_32070.
  Dihydropteroate => Dihydrofolate. ATP + Dihydropteroate + L-Glutamate <=> ADP + Orthophosphate + Dihydrofolate (R02237, EC 6.3.2.12, 6.3.2.17). Catalysed by dihydrofolate synthase / folylpolyglutamate synthase: Sked_23910.
  Dihydrofolate <=> Tetrahydrofolate. Tetrahydrofolate + NAD+ <=> Dihydrofolate + NADH + H+ (R00936, EC 1.5.1.3). Catalysed by dihydrofolate reductase: Sked_23300.
  Dihydrofolate <=> Tetrahydrofolate. Tetrahydrofolate + NADP+ <=> Dihydrofolate + NADPH + H+ (R00939, EC 1.5.1.3). Catalysed by dihydrofolate reductase: Sked_23300.
  D-Glucose 1-phosphate => UDP-glucose. UTP + D-Glucose 1-phosphate <=> Diphosphate + UDP-glucose (R00289, EC 2.7.7.9). Catalysed by UTP--glucose-1-phosphate uridylyltransferase: Sked_19820.
  UDP-glucose => UDP-glucuronate. UDP-glucose + H2O + 2 NAD+ <=> UDP-glucuronate + 2 NADH + 2 H+ (R00286, EC 1.1.1.22). Catalysed by UDPglucose 6-dehydrogenase: Sked_28520.
  2-Oxo-3-hydroxy-4-phosphobutanoate <=> O-Phospho-4-hydroxy-L-threonine. O-Phospho-4-hydroxy-L-threonine + 2-Oxoglutarate <=> 2-Oxo-3-hydroxy-4-phosphobutanoate + L-Glutamate (R05085, EC 2.6.1.52). Catalysed by phosphoserine aminotransferase: Sked_30790.
  Pyridoxine phosphate => Pyridoxal phosphate. Pyridoxine phosphate + Oxygen <=> Hydrogen peroxide + Pyridoxal phosphate (R00278, EC 1.4.3.5). Catalysed by pyridoxamine 5'-phosphate oxidase: Sked_17230, Sked_28380.
  Thiamin monophosphate => Thiamine. Thiamin monophosphate + H2O <=> Thiamine + Orthophosphate (R02135, EC 3.1.3.1). Catalysed by alkaline phosphatase: Sked_03560.
  Adenylated molybdopterin => Molybdoenzyme molybdenum cofactor. Adenylated molybdopterin + Molybdate <=> Molybdoenzyme molybdenum cofactor + AMP + H2O (R09735, EC 2.10.1.1). Catalysed by molybdopterin molybdotransferase: Sked_30560.
  7,8-Dihydroneopterin 3'-triphosphate => 7,8-Dihydroneopterin. 7,8-Dihydroneopterin 3'-triphosphate + 3 H2O <=> 7,8-Dihydroneopterin + 3 Orthophosphate (R04620, EC 3.1.3.1). Catalysed by alkaline phosphatase: Sked_03560.
  Chorismate => 4-Amino-4-deoxychorismate. Chorismate + L-Glutamine <=> 4-Amino-4-deoxychorismate + L-Glutamate (R01716, EC 2.6.1.85). Catalysed by para-aminobenzoate synthetase component II: Sked_00170; para-aminobenzoate synthetase component I: Sked_16790.
  Phylloquinone => Phylloquinol. Phylloquinone + NADH + H+ <=> Phylloquinol + NAD+ (R03816, EC 1.6.5.2). Catalysed by NAD(P)H dehydrogenase (quinone): Sked_19550; NAD(P)H dehydrogenase (quinone): Sked_27260, Sked_36580.
  Heme => Heme O. Heme + H2O + trans,trans-Farnesyl diphosphate <=> Heme O + Diphosphate (R07411, EC 2.5.1.141). Catalysed by heme o synthase: Sked_19930.
  Heme O => Heme A. Heme O + H2O + 2 Acceptor <=> Heme A + 2 Reduced acceptor (R07412, EC 1.17.99.9). Catalysed by heme a synthase: Sked_22000.
  GTP => 7,8-Dihydroneopterin 3'-triphosphate. GTP + H2O <=> 7,8-Dihydroneopterin 3'-triphosphate + Formate (R00424, EC 3.5.4.16). Catalysed by GTP cyclohydrolase IA: Sked_32080.
  Menaquinone => Menaquinol. Menaquinone + H+ + NADH <=> Menaquinol + NAD+ (R02964, EC 1.6.5.2). Catalysed by NAD(P)H dehydrogenase (quinone): Sked_19550; NAD(P)H dehydrogenase (quinone): Sked_27260, Sked_36580.
  NAD+ => NADP+. ATP + NAD+ <=> ADP + NADP+ (R00104, EC 2.7.1.23). Catalysed by NAD+ kinase: Sked_22140.
  Dihydrofolate <=> Folate. Dihydrofolate + NAD+ <=> Folate + NADH + H+ (R02235, EC 1.5.1.3). Catalysed by dihydrofolate reductase: Sked_23300.
  Folate => Tetrahydrofolate. Tetrahydrofolate + 2 NAD+ <=> Folate + 2 NADH + 2 H+ (R00937, EC 1.5.1.3). Catalysed by dihydrofolate reductase: Sked_23300.
  Tetrahydrofolate <=> THF-L-glutamate. ATP + Tetrahydrofolate + L-Glutamate <=> ADP + Orthophosphate + THF-L-glutamate (R00942, EC 6.3.2.17). Catalysed by dihydrofolate synthase / folylpolyglutamate synthase: Sked_23910.
  Folate => Tetrahydrofolate. Tetrahydrofolate + 2 NADP+ <=> Folate + 2 NADPH + 2 H+ (R00940, EC 1.5.1.3). Catalysed by dihydrofolate reductase: Sked_23300.
  Dihydrofolate <=> Folate. Dihydrofolate + NADP+ <=> Folate + NADPH + H+ (R02236, EC 1.5.1.3). Catalysed by dihydrofolate reductase: Sked_23300.
  Enzyme N6-(dihydrolipoyl)lysine <=> Enzyme N6-(lipoyl)lysine. Enzyme N6-(dihydrolipoyl)lysine + NAD+ <=> Enzyme N6-(lipoyl)lysine + NADH + H+ (R07618, EC 1.8.1.4). Catalysed by dihydrolipoyl dehydrogenase: Sked_15470.
  Pyridoxal <=> Pyridoxal phosphate. ATP + Pyridoxal <=> ADP + Pyridoxal phosphate (R00174, EC 2.7.1.35). Catalysed by pyridoxine kinase: Sked_21390, Sked_37680.
  L-Methionine => S-Adenosyl-L-methionine. Orthophosphate + Diphosphate + S-Adenosyl-L-methionine <=> ATP + L-Methionine + H2O (R00177, EC 2.5.1.6). Catalysed by S-adenosylmethionine synthetase: Sked_18060.
  Nicotinamide => Nicotinate. Nicotinamide + H2O <=> Nicotinate + Ammonia (R01268, EC 3.5.1.19). Catalysed by nicotinamidase/pyrazinamidase: Sked_30390.
  Nicotinate => Nicotinate D-ribonucleotide. Nicotinate D-ribonucleotide + Diphosphate + ADP + Orthophosphate <=> Nicotinate + 5-Phospho-alpha-D-ribose 1-diphosphate + ATP + H2O + H+ (R01724, EC 6.3.4.21). Catalysed by nicotinate phosphoribosyltransferase: Sked_25100.
  Pyridoxine <=> Pyridoxine phosphate. ATP + Pyridoxine <=> ADP + Pyridoxine phosphate (R01909, EC 2.7.1.35). Catalysed by pyridoxine kinase: Sked_21390, Sked_37680.
  L-Cysteine => [Enzyme]-S-sulfanylcysteine. [Enzyme]-cysteine + L-Cysteine <=> [Enzyme]-S-sulfanylcysteine + L-Alanine (R07460, EC 2.8.1.7). Catalysed by cysteine desulfurase: Sked_10430, Sked_15620.
  Octanoic acid => [Lipoyl-carrier protein E2]-N6-octanoyl-L-lysine. ATP + Octanoic acid + Lipoyl-carrier protein E2 <=> [Lipoyl-carrier protein E2]-N6-octanoyl-L-lysine + AMP + Diphosphate (R12429, EC 6.3.1.20). Catalysed by lipoate---protein ligase: Sked_10810.
  7,8-Dihydrobiopterin => Tetrahydrobiopterin. Tetrahydrobiopterin + NADP+ <=> 7,8-Dihydrobiopterin + NADPH + H+ (R11765, EC 1.5.1.3). Catalysed by dihydrofolate reductase: Sked_23300.
  THF-polyglutamate <=> THF-polyglutamate. ATP + THF-polyglutamate(n) + L-Glutamate <=> ADP + Orthophosphate + THF-polyglutamate(n+1) (R04241, EC 6.3.2.17). Catalysed by dihydrofolate synthase / folylpolyglutamate synthase: Sked_23910.

Modules complete in this genome
  Adenine ribonucleotide biosynthesis, IMP => ADP,ATP (M00049)
  Pyrimidine ribonucleotide biosynthesis, UMP => UDP/UTP,CDP/CTP (M00052)
  NAD biosynthesis, aspartate => quinolinate => NAD (M00115)
  Pantothenate biosynthesis, valine/L-aspartate => pantothenate (M00119)
  Coenzyme A biosynthesis, pantothenate => CoA (M00120)
  Siroheme biosynthesis, glutamyl-tRNA => siroheme (M00846)
  Lipoic acid biosynthesis, plants and bacteria, octanoyl-ACP => dihydrolipoyl-E2/H (M00881)
  Heme biosynthesis, bacteria, glutamyl-tRNA => coproporphyrin III => heme (M00926)
